Benzoate degradation - Polaribacter sp. ALD11
KEGG pathway poa00362
Organism: Polaribacter sp. ALD11 (Prokaryotes > Bacteria > Bacteroidota > Polaribacter)
Derived from the reference map by orthology, which does not show that the pathway is active here.
Only part of this genome's gene assignments is listed here.
Class: Metabolism > Xenobiotics biodegradation and metabolism

## Reactions
* 2-Hydroxymuconate semialdehyde => 2-Hydroxymuconate. 2-Hydroxymuconate semialdehyde + NAD+ + H2O <=> 2-Hydroxymuconate + NADH + H+ (R02762, EC 1.2.1.85). Catalysed by aminomuconate-semialdehyde/2-hydroxymuconate-6-semialdehyde dehydrogenase: CW731_07310.
* 3-Oxoadipyl-CoA => Succinyl-CoA + Acetyl-CoA. Succinyl-CoA + Acetyl-CoA <=> CoA + 3-Oxoadipyl-CoA (R00829, EC 2.3.1.16). Catalysed by acetyl-CoA acyltransferase: CW731_07630.
* 3-Hydroxypimeloyl-CoA => 3-Oxopimeloyl-CoA. 3-Hydroxypimeloyl-CoA + NAD+ <=> 3-Oxopimeloyl-CoA + NADH + H+ (R05305, EC 1.1.1.35). Catalysed by 3-hydroxyacyl-CoA dehydrogenase / enoyl-CoA hydratase / 3-hydroxybutyryl-CoA epimerase: CW731_08390; 3-hydroxyacyl-CoA dehydrogenase: CW731_07625.
* 3-Oxopimeloyl-CoA => Glutaryl-CoA. 3-Oxopimeloyl-CoA + CoA <=> Glutaryl-CoA + Acetyl-CoA (R05586, EC 2.3.1.16). Catalysed by acetyl-CoA acyltransferase: CW731_07630.
* Glutaryl-CoA => Crotonoyl-CoA. Glutaryl-CoA + Electron-transferring flavoprotein <=> Crotonoyl-CoA + Reduced electron-transferring flavoprotein + CO2 (R02488, EC 1.3.8.6). Catalysed by glutaryl-CoA dehydrogenase: CW731_09550.
* Crotonoyl-CoA => (S)-3-Hydroxybutanoyl-CoA. (S)-3-Hydroxybutanoyl-CoA <=> Crotonoyl-CoA + H2O (R03026, EC 4.2.1.17). Catalysed by 3-hydroxyacyl-CoA dehydrogenase / enoyl-CoA hydratase / 3-hydroxybutyryl-CoA epimerase: CW731_08390.
* (S)-3-Hydroxybutanoyl-CoA => Acetoacetyl-CoA. (S)-3-Hydroxybutanoyl-CoA + NADP+ <=> Acetoacetyl-CoA + NADPH + H+ (R01976, EC 1.1.1.157). Catalysed by 3-hydroxybutyryl-CoA dehydrogenase: CW731_03780.
* Acetoacetyl-CoA => Acetyl-CoA. 2 Acetyl-CoA <=> CoA + Acetoacetyl-CoA (R00238, EC 2.3.1.16, 2.3.1.9). Catalysed by acetyl-CoA C-acetyltransferase: CW731_06335, CW731_08395; acetyl-CoA acyltransferase: CW731_07630.
